KBase model GCF_001936235.1, a genome-scale metabolic model of Lactobacillus jensenii: subsystems with one or two reactions
The model file names no subsystems; reactions are grouped by the subsystem or pathway that their identifiers have in BiGG, VMH, KEGG or MetaCyc, so a group may be only a fragment of its pathway.

1. ATP:D-fructose-6-phosphate 1-phosphotransferase, EC 2.7.1.11
   ATP + D-fructose-6-phosphate ⇌ ADP + H+ + D-fructose-1,6-bisphosphate  (cytosol)
   Genes: pfkA [BUE77_RS05520]
2. D-fructose-1,6-bisphosphate D-glyceraldehyde-3-phosphate-lyase (glycerone-phosphate-forming), EC 4.1.2.13
   D-fructose-1,6-bisphosphate ⇌ Glycerone-phosphate + Glyceraldehyde3-phosphate  (cytosol)
   Genes: BUE77_RS06735
Subsystem: Methane metabolism

1. diphosphate phosphohydrolase, EC 3.6.1.1
   H2O + PPi → 2 Phosphate + H+  (cytosol)
   Genes: BUE77_RS04655
Subsystem: (aminomethyl)phosphonate degradation

1. D-erythrose 4-phosphate:NAD+ oxidoreductase, EC 1.2.1.72
   H2O + NAD + D-Erythrose4-phosphate → NADH + 2 H+ + 4-Phosphoerythronate  (cytosol)
   Genes: gap [BUE77_RS03290]
2. Pyridoxal 5-phosphate synthase
   L-Glutamine + Glyceraldehyde3-phosphate + D-Ribulose5-phosphate → 3 H2O + Phosphate + Pyridoxal phosphate + L-Glutamate + H+  (cytosol)
Subsystem: Vitamin B6 metabolism

1. ATP:acetate phosphotransferase, EC 2.7.2.1, 2.7.2.15
   ATP + Acetate ⇌ ADP + Acetylphosphate  (cytosol)
   Genes: BUE77_RS03510
2. acetyl-CoA:phosphate acetyltransferase, EC 2.3.1.8
   Phosphate + Acetyl-CoA ⇌ CoA + Acetylphosphate  (cytosol)
   Genes: pta [BUE77_RS03335]
Subsystem: Taurine and hypotaurine metabolism

1. H2Ot5
   H2O [cytosol] → H2O [extracellular space]
2. GLUt2
   L-Glutamate [extracellular space] + H+ [extracellular space] ⇌ L-Glutamate [cytosol] + H+ [cytosol]
   Genes: BUE77_RS02700
Subsystem: Transport, Vacuolar

1. ATP:D-fructose-1-phosphate 6-phosphotransferase, EC 2.7.1.56
   ATP + D-fructose-1-phosphate ⇌ ADP + H+ + D-fructose-1,6-bisphosphate  (cytosol)
   Genes: pfkB [BUE77_RS07700]
2. D-Fructose 1-phosphate D-glyceraldehyde-3-phosphate-lyase, EC 4.1.2.13
   D-fructose-1-phosphate ⇌ Glycerone-phosphate + D-Glyceraldehyde  (cytosol)
   Genes: BUE77_RS06735
Subsystem: Fructose and mannose metabolism

1. UDP-N-acetyl-D-mannosamine:N-acetyl-beta-D-glucosaminyldiphosphoundecaprenol beta-1,4-N-acetylmannosaminyltransferase, EC 2.4.1.187
   UDP-N-acetyl-D-mannosamine + Undecaprenyl diphospho N-acetyl-glucosamine ⇌ UDP + N-Acetyl-beta-D-mannosaminyl-1,4-N-acetyl-D- glucosaminyldiphosphoundecaprenol  (cytosol)
   Genes: BUE77_RS07295
Subsystem: poly(ribitol phosphate) wall teichoic acid biosynthesis I (B. subtilis)

1. glycerol transport in/out via diffusion reversible
   Glycerol [cytosol] ⇌ Glycerol [extracellular space]
   Genes: BUE77_RS00620 and BUE77_RS05195
Subsystem: glycerol degradation I

1. trans-hexaprenyltranstransferase, EC 2.5.1.-, 2.5.1.30
   Isopentenyldiphosphate + all-trans-Hexaprenyl diphosphate → PPi + H+ + all-trans-Heptaprenyl diphosphate  (cytosol)
   Genes: BUE77_RS02560
Subsystem: Teichoic acid biosynthesis

1. acyl-CoA:sn-glycerol-3-phosphate 1-O-acyltransferase, EC 2.3.1.15
   Glycerol-3-phosphate + strcoa → CoA + 1-octadecanoyl-sn-glycerol 3-phosphate  (cytosol)
   Genes: plsX [BUE77_RS03710] and plsY [BUE77_RS04640]
Subsystem: superpathway of phospholipid biosynthesis I (bacteria)

1. Undecaprenyl-diphospho-N-acetylmuramoyl-(N-acetylglucosamine)-, EC 6.3.1.2
   ATP + NH3 + Undecaprenyl-diphospho-N-acetylmuramoyl-(N-acetylglucosamine)-L-alanyl-D-glutamyl-L-lysyl-D-alanyl-D-alanine → ADP + Phosphate + H+ + Undecaprenyl-diphospho-N-acetylmuramoyl-(N-acetylglucosamine)-L-alanyl-D-glutaminyl-L-lysyl-D-alanyl-D-alanine  (cytosol)
   Genes: glnA [BUE77_RS06250]
Subsystem: Peptidoglycan Metabolism

1. acetyl-CoA:acetoacetyl-CoA C-acetyltransferase (thioester-hydrolysing, carboxymethyl-forming), EC 2.3.3.10, 4.1.3.5
   H2O + Acetyl-CoA + Acetoacetyl-CoA → CoA + H+ + HMG-CoA  (cytosol)
   Genes: BUE77_RS02960
Subsystem: Synthesis and degradation of ketone bodies

1. UTP:alpha-D-glucose-1-phosphate uridylyltransferase, EC 2.7.7.9
   UTP + Glucose-1-phosphate ⇌ PPi + UDP-glucose  (cytosol)
   Genes: galU [BUE77_RS02935]
2. L-Arabitol:NADP+ 1-oxidoreductase, EC 1.1.1.21
   NADP + L-Lyxitol ⇌ NADPH + H+ + L-Arabinose  (cytosol)
   Genes: BUE77_RS00640
Subsystem: Pentose and glucuronate interconversions

1. 6-Amino-2-oxohexanoate cyclation
   2-Oxo-6-aminocaproate → H2O + H+ + delta1-Piperideine-2-carboxylate  (cytosol)
Subsystem: Lysine degradation

1. fumarate reductase, EC 1.3.99.1
   Fumarate + Menaquinol 8 ⇌ Succinate + Menaquinone 8  (cytosol)
   Genes: BUE77_RS07895 and BUE77_RS00575 and BUE77_RS04170 and BUE77_RS05175 and BUE77_RS05185
2. fumarate reductase, EC 1.3.99.1
   Fumarate + 2-Demethylmenaquinol 8 ⇌ Succinate + 2-Demethylmenaquinone 8  (cytosol)
   Genes: BUE77_RS07895 and BUE77_RS04170 and BUE77_RS00575 and BUE77_RS05175 and BUE77_RS05185
Subsystem: Citric Acid Cycle

1. Farnesyl diphosphate:Isopentenyl diphosphate farnesyl cistransferase, EC 2.5.1.-
   Isopentenyldiphosphate + Farnesyldiphosphate → PPi + H+ + trans,trans,cis-Geranylgeranyl diphosphate  (cytosol)
   Genes: BUE77_RS03880
Subsystem: rubber biosynthesis

1. Phosphoenolpyruvate:glycerone phosphotransferase, EC 2.7.1.121
   Phosphoenolpyruvate + Glycerone ⇌ Pyruvate + Glycerone-phosphate  (cytosol)
   Genes: dhaM [BUE77_RS05200] or dhaM [BUE77_RS05200] or dhaL [BUE77_RS05205] or dhaK [BUE77_RS05210]
Subsystem: glycerol degradation V

1. L-cysteinylglycine dipeptidase, EC 3.4.11.1, 3.4.11.2, 3.4.11.23
   H2O + Cys-Gly ⇌ Glycine + L-Cysteine  (cytosol)
   Genes: map [BUE77_RS02925] or BUE77_RS03585
2. glutathione gamma-glutamylaminopeptidase, EC 2.3.2.2, 3.4.19.13
   L-Glutamate + Cys-Gly → H2O + GSH  (cytosol)
Subsystem: Glutathione metabolism

1. rxn11040, EC 1.1.1.343, 1.1.1.44
   NAD + 6-Phospho-D-gluconate ⇌ NADH + CO2 + D-Ribulose5-phosphate  (cytosol)
   Genes: gndA [BUE77_RS00850]
Subsystem: heterolactic fermentation

1. F(1)-ATPase, EC 3.6.3.14, 7.1.2.2
   ADP [cytosol] + Phosphate [cytosol] + 4 H+ [extracellular space] ⇌ H2O [cytosol] + ATP [cytosol] + 3 H+ [cytosol]
   Genes: atpA [BUE77_RS06050] and atpD [BUE77_RS06040] and BUE77_RS06035 and BUE77_RS06045 and BUE77_RS06055
Subsystem: ATP biosynthesis

1. 6-phospho-beta-glucosidase
   H2O + Salicin-6P → D-glucose-6-phosphate + Saligenin  (cytosol)
   Genes: BUE77_RS07965 and BUE77_RS04080 and BUE77_RS00715 and BUE77_RS05280
Subsystem: Carbohydrates and related molecules

1. alanine racemase, EC 5.1.1.1
   L-Alanine ⇌ D-Alanine  (cytosol)
   Genes: alr [BUE77_RS01690]
2. D-AlanineD-Alanine ligase (ADP-forming), EC 6.3.2.4
   ATP + 2 D-Alanine → ADP + Phosphate + H+ + Ala-Ala  (cytosol)
Subsystem: D-Alanine metabolism

1. L-lactate reversible transport via proton symport
   H+ [extracellular space] + L-Lactate [extracellular space] ⇌ H+ [cytosol] + L-Lactate [cytosol]
   Genes: BUE77_RS07670 and BUE77_RS07675
2. calcium transport in/out via proton antiporter, EC 2.A.19.-.-
   Ca2+ [extracellular space] + H+ [cytosol] → Ca2+ [cytosol] + H+ [extracellular space]
Subsystem: Transport, extracellular

1. Acetoacetate:CoA ligase (AMP-forming), EC 6.2.1.16
   ATP + CoA + Acetoacetate → PPi + AMP + H+ + Acetoacetyl-CoA  (cytosol)
   Genes: BUE77_RS03360
Subsystem: Butanoate metabolism

1. D-lactate dehydrogenase, EC 1.1.-.-, 1.1.2.4, 1.1.5.-
   D-Lactate + Ubiquinone-8 → Pyruvate + Ubiquinol-8  (cytosol)
   Genes: BUE77_RS03260 and BUE77_RS00615
Subsystem: superpathway of methylglyoxal degradation

1. dihydronicotinamide adenine dinucleotide-coenzyme Q reductase, EC 1.6.5.2, 1.6.5.3, 1.6.5.9
   NADH + H+ + Ubiquinone-8 → NAD + Ubiquinol-8  (cytosol)
   Genes: BUE77_RS06835 and BUE77_RS02570
2. fumarate reductase complex (i.e. FRD, involved in anaerobic respiration, repressed in aerobic respiration), EC 1.3.5.1, 1.3.99.1
   Succinate + Ubiquinone-8 ⇌ Fumarate + Ubiquinol-8  (cytosol)
   Genes: BUE77_RS00575 and BUE77_RS04170 and BUE77_RS07895 and BUE77_RS05175 and BUE77_RS05185
Subsystem: aerobic respiration I (cytochrome c)

1. thiazole phosphate synthesis
   ATP + L-Tyrosine + L-Cysteine + 1-deoxy-D-xylulose5-phosphate → H2O + CO2 + PPi + AMP + L-Alanine + 2 H+ + 4-Methyl-5--2-phosphoethyl-thiazole + 4-Hydroxy-benzylalcohol  (cytosol)
   Genes: BUE77_RS05800 and BUE77_RS05955
2. S-adenosylmethione:2-demethylmenaquinone methyltransferase
   S-Adenosyl-L-methionine + 2-Demethylmenaquinone 8 → S-Adenosyl-homocysteine + H+ + Menaquinone 8  (cytosol)
Subsystem: Cofactor and Prosthetic Group Biosynthesis

1. geranylgeranyl-diphosphate:isopentenyl-diphosphate transtransferase, EC 2.5.1.81
   Isopentenyldiphosphate + Geranylgeranyl diphosphate → PPi + H+ + pendp  (cytosol)
   Genes: BUE77_RS02560
Subsystem: ophiobolin F biosynthesis

1. UDP-N-acetyl-D-glucosamine:undecaprenyl-phosphate N-acetyl-D-glucosamine phosphotransferase, EC 2.7.8.33
   UDP-N-acetylglucosamine + Undecaprenylphosphate ⇌ UMP + Undecaprenyl diphospho N-acetyl-glucosamine  (cytosol)
   Genes: BUE77_RS03165
Subsystem: enterobacterial common antigen biosynthesis

1. PPTT, EC 2.5.1.-, 2.5.1.33
   Isopentenyldiphosphate + pendp → PPi + H+ + all-trans-Hexaprenyl diphosphate  (cytosol)
   Genes: BUE77_RS02560
Subsystem: Quinone Biosynthesis

1. ATP:glycerol 3-phosphotransferase, EC 2.7.1.30
   ATP + Glycerol ⇌ ADP + H+ + Glycerol-3-phosphate  (cytosol)
   Genes: glpK [BUE77_RS01110]
2. Glycerol:NAD+ oxidoreductase, EC 1.1.1.-, 1.1.1.1, 1.1.1.21
   NAD + Glycerol ⇌ NADH + H+ + D-Glyceraldehyde  (cytosol)
   Genes: BUE77_RS05365
Subsystem: Glycerolipid metabolism

1. acyl-coenzyme A ligase, EC 6.2.1.3
   ATP + CoA + ocdca → PPi + AMP + H+ + strcoa  (cytosol)
   Genes: BUE77_RS03360
2. acyl-coenzyme A ligase, EC 6.2.1.3
   ATP + CoA + Myristic acid → PPi + AMP + H+ + Myristoyl-CoA  (cytosol)
   Genes: BUE77_RS03360
Subsystem: long-chain fatty acid activation

1. 3-Hydroxy-2-methylpropanoate:NAD+ oxidoreductase, EC 1.1.1.31
   NAD + 3-Hydroxyisobutyrate ⇌ NADH + H+ + 3-Oxo-2-methylpropanoate  (cytosol)
   Genes: BUE77_RS06845
2. acyl-CoA dehydrogenase (isovaleryl-CoA), EC 1.3.99.10
   NADH + H+ + Dimethylacryloyl-CoA → NAD + Isovaleryl-CoA  (cytosol)
Subsystem: Valine, leucine, and isoleucine metabolism

1. Succinate:(acceptor) oxidoreductase, EC 1.3.99.1
   Fumarate + FADH2 → FAD + Succinate + H+  (cytosol)
   Genes: BUE77_RS00575 and BUE77_RS04170 and BUE77_RS07895 and BUE77_RS05175 and BUE77_RS05185
Subsystem: Carbon fixation pathways in prokaryotes

1. adenylate kinase (Inorganic triphosphate)
   AMP + Triphosphate ⇌ ADP + PPi  (cytosol)
   Genes: BUE77_RS01975
Subsystem: Nucleotide Metabolism

1. arsenite transporter via uniport
   Arsenite [cytosol] ⇌ Arsenite [extracellular space]
   Genes: BUE77_RS00420
Subsystem: arsenic detoxification (mammals)

1. Potassium uptake, EC 1.A.1.-.-
   K+ [extracellular space] ⇌ K+ [cytosol]
   Genes: BUE77_RS06965
Subsystem: Transport, Outer Membrane Porin

1. ATP:Sedoheptulose 7-phosphate 1-phosphotransferase, EC 2.7.1.11
   ATP + Sedoheptulose7-phosphate ⇌ ADP + H+ + Sedoheptulose 1,7-bisphosphate  (cytosol)
   Genes: pfkA [BUE77_RS05520]
Subsystem: sedoheptulose bisphosphate bypass

1. D-glucose-6-phosphate:NADP+ 1-oxidoreductase, EC 1.1.1.363, 1.1.1.49
   NADP + D-glucose-6-phosphate ⇌ NADPH + H+ + 6-phospho-D-glucono-1-5-lactone  (cytosol)
   Genes: zwf [BUE77_RS07035]
Subsystem: pentose phosphate pathway (oxidative branch) I

1. cellobiose transport via PEP:Pyr PTS
   Phosphoenolpyruvate [cytosol] + CELB [extracellular space] ⇌ Pyruvate [cytosol] + cellobiose 6-phoshate [cytosol]
   Genes: (BUE77_RS05045 and BUE77_RS05275 and celB [BUE77_RS00685] and BUE77_RS02880 and BUE77_RS01050 and BUE77_RS00690) or BUE77_RS00695
Subsystem: Transport, periplasmatic

1. fatty-acid--CoA ligase (octadecenoate)
   ATP + CoA + octadecenoate → PPi + AMP + Octadecenoyl-CoA  (cytosol)
   Genes: BUE77_RS03360
Subsystem: Fatty acid activation

1. L-homocysteine hydrogen-sulfide-lyase (deaminating; 2-oxobutanoate-forming), EC 4.4.1.2
   NH3 + H+ + 2-Oxobutyrate + H2S → H2O + Homocysteine  (cytosol)
Subsystem: Sulfur metabolism

1. Anthranilate,NADH:oxygen oxidoreductase (1,2-hydroxylating, deaminating, decarboxylating), EC 1.14.12.1
   NAD + CO2 + NH3 + Catechol → NADH + O2 + 3 H+ + Anthranilate  (cytosol)
2. (S)-2-Hydroxy-2-(4-hydroxyphenyl)acetate:oxygen 1-oxidoreductase, EC 1.1.3.19
   CO2 + H2O2 + p-Hydroxybenzaldehyde → O2 + H+ + (S)-4-Hydroxymandelate  (cytosol)
Subsystem: Aminobenzoate degradation

1. (S)-3-methyl-2-oxopentanoate:NAD+ 2-oxidoreductase (CoA-methylbutanoylating), EC 1.2.1.-, 1.2.1.25
   NADH + CO2 + 2-Methylbutyryl-CoA → NAD + CoA + 3MOP  (cytosol)
Subsystem: L-isoleucine degradation I

1. 4-hydroxyphenylpyruvate:oxygen oxidoreductase (decarboxylating), EC 1.13.11.46
   CO2 + (S)-4-Hydroxymandelate → O2 + p-hydroxyphenylpyruvate  (cytosol)
Subsystem: Biosynthesis of vancomycin group antibiotics

1. diaminopimelate dehydrogenase
   NADPH + NH3 + 2 H+ + tetrahydrodipicolinate → NADP + meso-2,6-Diaminopimelate  (cytosol)
Subsystem: Threonine and Lysine Metabolism

1. uricase, EC 1.7.3.3
   CO2 + H2O2 + H+ + Allantoin → 2 H2O + O2 + Urate  (cytosol)
Subsystem: Nucleotides and nucleic acids

1. 1,4-dihydroxy-2-naphthoate octaprenyltransferase, EC 2.5.1.74
   1-4-Dihydroxy-2-naphthoate + Farnesylfarnesylgeraniol → CO2 + PPi + 2-Demethylmenaquinol 8  (cytosol)
2. GTP 7,8-8,9-dihydrolase, EC 3.5.4.16
   H2O + GTP → Formate + H+ + 7,8-Dihydroneopterin 3'-triphosphate  (cytosol)
Subsystem: superpathway of chorismate metabolism

1. L-tyrosine ammonia-lyase (trans-p-hydroxycinnamate-forming), EC 4.3.1.23, 4.3.1.25
   NH3 + 4-Coumarate → L-Tyrosine  (cytosol)
Subsystem: Tyrosine metabolism

1. stearoyl-CoA desaturase (n-C18:0CoA -> n-C18:1CoA)
   2 H2O + NADP + Octadecenoyl-CoA → NADPH + O2 + 2 H+ + strcoa  (cytosol)
Subsystem: Fatty Acid Metabolism

1. L-Isoleucine:NAD+ oxidoreductase(deaminating), EC 1.4.1.9
   NADH + NH3 + H+ + 3MOP → H2O + NAD + L-Isoleucine  (cytosol)
Subsystem: Valine, leucine and isoleucine biosynthesis

1. 2-succinyl-6-hydroxy-2,4-cyclohexadiene-1-carboxylate synthase
   4-Oxobutanoate + Isochorismate → Pyruvate + SHCHC  (cytosol)
Subsystem: Cofactor Metabolism

1. L-Aspartate-4-semialdehyde hydro-lyase (adding pyruvate and cyclizing), EC 4.2.1.52
   Pyruvate + L-Aspartate4-semialdehyde → 2 H2O + H+ + Dihydrodipicolinate  (cytosol)
Subsystem: L-lysine biosynthesis I

1. Fatty acid biosynthesis (n-C18:0)
   8 H2O + 16 NADP + 7 CO2 + 7 ACP + Octadecanoyl-ACP → 16 NADPH + 15 H+ + Acetoacetyl-ACP + 7 Malonyl-acyl-carrierprotein-  (cytosol)
Subsystem: Fatty acid synthesis

1. 2-Oxoglutarate dehydrogenase complex, EC 1.2.1.M9, 1.2.4.2, 1.8.1.4
   NADH + CO2 + Succinyl-CoA → NAD + CoA + 2-Oxoglutarate  (cytosol)
Subsystem: superpathway of cytosolic glycolysis (plants), pyruvate dehydrogenase and TCA cycle

1. 4-methyl-2-oxopentanoate:NAD+ oxidoreductase (CoA-mehtylpropanoylating), EC 1.2.1.25
   NADH + CO2 + Isovaleryl-CoA → NAD + CoA + 4MOP  (cytosol)
Subsystem: L-leucine degradation I